Cardiolipin Biosynthesis CL(18:1(9Z)/20:2(11Z,14Z)/18:1(9Z)/20:2(11Z,14Z)) (SMP0292645)

Organism: Mus musculus
Category: Metabolite Pathway / Metabolic

Summary
Cardiolipin (CL) is an important component of the inner mitochondrial membrane where it constitutes about 20% of the total lipid composition. It is essential for the optimal function of numerous enzymes that are involved in mitochondrial energy metabolism (Wikipedia). Cardiolipin biosynthesis occurs mainly in the mitochondria, but there also exists an alternative synthesis route for CDP-diacylglycerol that takes place in the endoplasmic reticulum. This second route may supplement this pathway. All membrane-localized enzymes are coloured dark green in the image. First, dihydroxyacetone phosphate (or glycerone phosphate) from glycolysis is used by the cytosolic enzyme glycerol-3-phosphate dehydrogenase [NAD(+)] to synthesize sn-glycerol 3-phosphate. Second, the mitochondrial outer membrane enzyme glycerol-3-phosphate acyltransferase esterifies an acyl-group to the sn-1 position of sn-glycerol 3-phosphate to form 1-acyl-sn-glycerol 3-phosphate (lysophosphatidic acid or LPA). Third, the enzyme 1-acyl-sn-glycerol-3-phosphate acyltransferase converts LPA into phosphatidic acid (PA or 1,2-diacyl-sn-glycerol 3-phosphate) by esterifying an acyl-group to the sn-2 position of the glycerol backbone. PA is then transferred to the inner mitochondrial membrane to continue cardiolipin synthesis. Fourth, magnesium-dependent phosphatidate cytidylyltransferase catalyzes the conversion of PA into CDP-diacylglycerol. Fifth, CDP-diacylglycerol--glycerol-3-phosphate 3-phosphatidyltransferase synthesizes phosphatidylglycerophosphate (PGP). Sixth, phosphatidylglycerophosphatase and protein-tyrosine phosphatase dephosphorylates PGP to form phosphatidylglycerol (PG). Last, cardiolipin synthase catalyzes the synthesis of cardiolipin by transferring a phosphatidyl group from a second CDP-diacylglycerol to PG. It requires a divalent metal cation cofactor.

Reactions among these elements
1. Dihydroxyacetone phosphate + NADH => Glycerol 3-phosphate + NAD; enzyme: Glycerol-3-phosphate dehydrogenase [NAD(+)], cytoplasmic (Gpd1)
2. Oleoyl-CoA + Glycerol 3-phosphate => Coenzyme A + LysoPA(18:1(9Z)/0:0); enzyme: Glycerol-3-phosphate acyltransferase (Gpam), glycerol-3-phosphate acyltransferase
3. LysoPA(18:1(9Z)/0:0) + Eicosadienoyl-CoA => Coenzyme A + PA(18:1(9Z)/20:2(11Z,14Z)); enzyme: 1-Acyl-sn-glycerol-3-phosphate acyltransferase epsilon

Proteins
Glycerol-3-phosphate dehydrogenase [NAD(+)], cytoplasmic (Gpd1, P13707); Glycerol-3-phosphate dehydrogenase [NAD(+)], cytoplasmic (Gpd1, Q5DTS5); 1-Acyl-sn-glycerol-3-phosphate acyltransferase epsilon (Agpat5, Q9D1E8); 1-acyl-sn-glycerol-3-phosphate acyltransferase epsilon (Agpat5, Q8CGN6); Phosphatidate cytidylyltransferase 2 (Cds2, Q99L43); Phosphatidate cytidylyltransferase 2 (Cds2, Q6NSU1); CDP-diacylglycerol--glycerol-3-phosphate 3-phosphatidyltransferase, mitochondrial (Pgs1, Q8BHF7); CDP-diacylglycerol--glycerol-3-phosphate 3-phosphatidyltransferase, mitochondrial (Pgs1, Q8R4R7); Phosphatidylglycerophosphatase and protein-tyrosine phosphatase 1 (Ptpmt1, Q66GT5); Phosphatidylglycerophosphatase and protein-tyrosine phosphatase 1 (Ptpmt1, Q9D622); Glycerol-3-phosphate acyltransferase; Cardiolipin synthase

Genes in the diagram
Gpam, Crls1

Metabolites
Coenzyme A; Cytidine monophosphate; Cytidine triphosphate; Dihydroxyacetone phosphate; Eicosadienoyl-CoA; Glycerol 3-phosphate; Hydrogen Ion; LysoPA(18:1(9Z)/0:0); NAD; NADH; Oleoyl-CoA; PA(18:1(9Z)/20:2(11Z,14Z)); PG(16:0/16:0); Phosphate; Pyrophosphate; Water

References
PMID 3027100, PMID 3755721, PMID 3015943, PMID 1721057, PMID 16682971, PMID 16141072